Path2Models BMID000000142233: Pantothenate and CoA biosynthesis
Organism: Escherichia coli O150:H5 (strain SE15)
22 reactions and 44 genes.
The model assigns no subsystems; reactions are grouped by the KEGG pathway of their KEGG reaction, so a group may be only a fragment of its pathway. Arrows are two-way because the pipeline did not curate directions.

1. pyruvate:pyruvate acetaldehydetransferase (decarboxylating), EC 2.2.1.6, 4.1.3.18
   H(+) + 2 pyruvate <=> CO(2) + 2-acetyllactate  (intracellular)
   Genes: ECSF_0087 or ECSF_0088 or ECSF_3518 or ECSF_3519 or ECSF_3609 or ECSF_3610 or MetaCyc_GIA0_87_MONOMER or MetaCyc_GIA0_88_MONOMER or MetaCyc_GIA0_3589_MONOMER or MetaCyc_GIA0_3590_MONOMER or MetaCyc_GIA0_3686_MONOMER or MetaCyc_GIA0_3687_MONOMER

2. 2,3-Dihydroxy-3-methylbutanoate:NADP+ oxidoreductase (isomerizing), EC 1.1.1.86
   H(+) + 2-acetyllactate + NADPH <=> NADP(+) + 2,3-dihydroxy-3-methylbutanoate  (intracellular)
   Genes: ECSF_3615 or MetaCyc_GIA0_3692_MONOMER

3. 2,3-Dihydroxy-3-methylbutanoate hydro-lyase, EC 4.2.1.9
   2,3-dihydroxy-3-methylbutanoate <=> H2O + 3-methyl-2-oxobutanoate  (intracellular)
   Genes: ECSF_3612 or MetaCyc_GIA0_3689_MONOMER

4. L-Valine:2-oxoglutarate aminotransferase, EC 2.6.1.42, 2.6.1.6
   3-methyl-2-oxobutanoate + L-glutamate <=> L-valine zwitterion + 2-oxoglutarate  (intracellular)
   Genes: ECSF_3611 or ECSF_2167 or ECSF_3407 or MetaCyc_GIA0_3688_MONOMER

5. 5,10-Methylenetetrahydrofolate:3-methyl-2-oxobutanoate hydroxymethyltransferase, EC 2.1.2.11
   (6R)-5,10-methylenetetrahydrofolate + H2O + 3-methyl-2-oxobutanoate <=> (6S)-5,6,7,8-tetrahydrofolate + 2-dehydropantoate  (intracellular)
   Genes: ECSF_0147 or MetaCyc_GIA0_147_MONOMER

6. (R)-Pantoate:NADP+ 2-oxidoreductase, EC 1.1.1.169
   H(+) + NADPH + 2-dehydropantoate <=> NADP(+) + (R)-pantoate  (intracellular)
   Genes: ECSF_0385 or MetaCyc_GIA0_393_MONOMER

7. (R)-Pantoate:beta-alanine ligase (AMP-forming), EC 6.3.2.1
   H(+) + diphosphate(3-) + AMP + (R)-pantothenate <=> beta-alanine zwitterion + ATP + (R)-pantoate  (intracellular)
   Genes: ECSF_0146 or MetaCyc_GIA0_146_MONOMER

8. L-aspartate 1-carboxy-lyase (beta-alanine-forming), EC 4.1.1.11, 4.1.1.15
   H(+) + L-aspartate(1-) <=> CO(2) + beta-alanine zwitterion  (intracellular)
   Genes: ECSF_1402 or ECSF_3345 or ECSF_0144 or MetaCyc_GIA0_144_MONOMER

9. Pantothenate amidohydrolase, EC 3.5.1.22
   H2O + (R)-pantothenate <=> beta-alanine zwitterion + (R)-pantoate  (intracellular)
   Genes: ECSF_0146

10. N-[(R)-4'-Phosphopantothenoyl]-L-cysteine carboxy-lyase, EC 4.1.1.36
   H(+) + N-[(R)-4-phosphonatopantothenoyl]-L-cysteinate <=> CO(2) + D-pantetheine 4'-phosphate  (intracellular)
   Genes: ECSF_3475

11. [Acyl-carrier-protein] 4'-pantetheine-phosphohydrolase, EC 3.1.4.14
   H2O + holo-[acyl-carrier protein] <=> apo-[acyl-carrier protein] + D-pantetheine 4'-phosphate  (intracellular)
   Genes: ECSF_0364 or MetaCyc_GIA0_1368_MONOMER

12. CoA:apo-[acyl-carrier-protein] pantetheinephosphotransferase, EC 2.7.8.-, 2.7.8.7
   CoA + apo-[acyl-carrier protein] <=> adenosine 3',5'-bisphosphate + holo-[acyl-carrier protein]  (intracellular)
   Genes: ECSF_2402 or ECSF_3294 or MetaCyc_GIA0_2448_MONOMER

13. ATP:pantothenate 4'-phosphotransferase, EC 2.7.1.33, 2.7.1.34
   H(+) + D-pantetheine 4'-phosphate + ADP <=> pantetheine + ATP  (intracellular)
   Genes: ECSF_3833

14. ATP:pantetheine-4'-phosphate adenylyltransferase, EC 2.7.7.3
   H(+) + ATP + D-pantetheine 4'-phosphate <=> diphosphate(3-) + 3'-dephospho-CoA(2-)  (intracellular)
   Genes: ECSF_3470 or MetaCyc_GIA0_3541_MONOMER

15. ATP:dephospho-CoA 3'-phosphotransferase, EC 2.7.1.24
   H(+) + CoA + ADP <=> ATP + 3'-dephospho-CoA(2-)  (intracellular)
   Genes: ECSF_0112 or MetaCyc_GIA0_112_MONOMER

16. Dephospho-CoA nucleotidohydrolase, EC 3.6.1.9
   H2O + 3'-dephospho-CoA(2-) <=> 2 H(+) + AMP + D-pantetheine 4'-phosphate  (intracellular)
   Genes: ECSF_3470

17. (R)-4'-Phosphopantothenate:L-cysteine ligase, EC 6.3.2.5
   H(+) + diphosphate(3-) + AMP + N-[(R)-4-phosphonatopantothenoyl]-L-cysteinate <=> ATP + (R)-4'-phosphopantothenate + L-cysteine zwitterion  (intracellular)
   Genes: ECSF_3475

18. (R)-4'-Phosphopantothenate:L-cysteine ligase, EC 6.3.2.5
   (R)-4'-phosphopantothenate + L-cysteine zwitterion + CTP(3-) <=> H(+) + diphosphate(3-) + CMP + N-[(R)-4-phosphonatopantothenoyl]-L-cysteinate  (intracellular)
   Genes: ECSF_3475

19. ATP:pantothenate 4'-phosphotransferase, EC 2.7.1.33
   H(+) + N-[(R)-4-phosphonatopantothenoyl]-L-cysteinate + ADP <=> ATP + N-[(R)-pantothenoyl]-L-cysteinate  (intracellular)
   Genes: ECSF_3833

20. ATP:pantothenate 4'-phosphotransferase, EC 2.7.1.33
   H(+) + (R)-4'-phosphopantothenate + ADP <=> ATP + (R)-pantothenate  (intracellular)
   Genes: ECSF_3833 or MetaCyc_GIA0_3923_MONOMER

21. 5,6-Dihydrouracil:NAD+ oxidoreductase, EC 1.3.1.1
   H(+) + NADH(2-) + uracil <=> 5,6-dihydrouracil + NAD(+)  (intracellular)
   Genes: MetaCyc_GIA0_2067_MONOMER

22. 5,6-Dihydrouracil amidohydrolase, EC 3.5.2.2
   H2O + 5,6-dihydrouracil <=> H(+) + N-carbamoyl-beta-alaninate  (intracellular)
   Genes: ECSF_2669

Genes: ECSF_2669, ECSF_3611, ECSF_2167, ECSF_3407, MetaCyc_GIA0_3688_MONOMER, ECSF_3612, MetaCyc_GIA0_3689_MONOMER, ECSF_0087, ECSF_0088, ECSF_3518, ECSF_3519, ECSF_3609, ECSF_3610, MetaCyc_GIA0_87_MONOMER, MetaCyc_GIA0_88_MONOMER, MetaCyc_GIA0_3589_MONOMER, MetaCyc_GIA0_3590_MONOMER, MetaCyc_GIA0_3686_MONOMER, MetaCyc_GIA0_3687_MONOMER, ECSF_0146, MetaCyc_GIA0_146_MONOMER, ECSF_1402, ECSF_3345, ECSF_0144, MetaCyc_GIA0_144_MONOMER, ECSF_0112, MetaCyc_GIA0_112_MONOMER, ECSF_2402, ECSF_3294, MetaCyc_GIA0_2448_MONOMER, ECSF_0364, MetaCyc_GIA0_1368_MONOMER, ECSF_3833, ECSF_3475, MetaCyc_GIA0_3923_MONOMER, ECSF_0385, MetaCyc_GIA0_393_MONOMER, ECSF_0147, MetaCyc_GIA0_147_MONOMER, ECSF_3615, MetaCyc_GIA0_3692_MONOMER, ECSF_3470, MetaCyc_GIA0_3541_MONOMER, MetaCyc_GIA0_2067_MONOMER